One subsystem of Gut microbiome atlas model msp_0325, a genome-scale metabolic model of Ruminococcus sp. UNK.MGS-30 (metagenomic species pangenome msp_0325): 10 reactions.
The model file names no subsystems; reactions are grouped by the subsystem or pathway that their identifiers have in BiGG, VMH, KEGG or MetaCyc, so a group may be only a fragment of its pathway.

1. ATP:D-ribose 5-phosphotransferase, EC 2.7.1.15
   ATP + D-Ribose -> ADP + ribose-5-phosphate  (cytosol)

2. ATP:D-ribose-5-phosphate pyrophosphotransferase, EC 2.7.6.1
   ATP + ribose-5-phosphate -> AMP + PRPP  (cytosol)

3. D-Ribose-5-phosphate ketol-isomerase, EC 5.3.1.6
   ribose-5-phosphate <-> D-Ribulose5-phosphate  (cytosol)

4. D-Ribulose-5-phosphate 3-epimerase, EC 5.1.3.1
   D-Ribulose5-phosphate <-> D-Xylulose5-phosphate  (cytosol)

5. D-Ribose 1,5-phosphomutase, EC 5.4.2.2, 5.4.2.7
   Ribose 1-phosphate <-> ribose-5-phosphate  (cytosol)

6. beta-D-Glucose:NAD+ 1-oxoreductase, EC 1.1.1.47
   NAD + beta-D-Glucose <-> NADH + H+ + Gluconolactone  (cytosol)

7. beta-D-Glucose:NADP+ 1-oxoreductase, EC 1.1.1.47
   NADP + beta-D-Glucose <-> NADPH + H+ + Gluconolactone  (cytosol)

8. ATP:2-dehydro-3-deoxy-D-gluconate 6-phosphotransferase, EC 2.7.1.45
   ATP + 2-keto-3-deoxygluconate -> ADP + 2-Keto-3-deoxy-6-phosphogluconate  (cytosol)

9. 2-dehydro-3-deoxy-D-gluconate-6-phosphate, EC 4.1.2.14
   2-Keto-3-deoxy-6-phosphogluconate <-> Pyruvate + Glyceraldehyde3-phosphate  (cytosol)

10. Sedoheptulose-7-phosphate:D-glyceraldehyde-3-phosphate, EC 2.2.1.1
   Glyceraldehyde3-phosphate + Sedoheptulose7-phosphate -> ribose-5-phosphate + D-Xylulose5-phosphate  (cytosol)

Subsystem: Pentose phosphate pathway